EMBL GEMs Bacteroides vulgatus ATCC 8482: NAD Metabolism
Organism: Bacteroides vulgatus ATCC 8482
6 reactions and 5 genes.
The model file names no subsystems; reactions are grouped by the subsystem or pathway that their identifiers have in BiGG, VMH, KEGG or MetaCyc, so a group may be only a fragment of its pathway.

- ATP + Deamino-NAD+ + L-Glutamine + H2O → AMP + L-Glutamate + H+ + NAD+ + Diphosphate in the cytosol. Nicotinate-mononucleotide adenylyltransferase (EC 6.3.5.1), encoded by BVU_RS11900.
- H2O + NMN → Phosphate + N Ribosylnicotinamide C11H15N2O5 in the cytosol. Nicotinamide ribonucleotide phosphohydrolase (EC 3.1.3.5), encoded by BVU_RS00745 or BVU_RS00750.
- Phosphate + N Ribosylnicotinamide C11H15N2O5 ⇌ H+ + Nicotinamide + Alpha-D-Ribose 1-phosphate in the cytosol. Purine nucleoside phosphorylase (EC 2.4.2.1), encoded by BVU_RS18295 or BVU_RS08145.
- H+ + Nicotinate + Alpha-D-Ribose 1-phosphate → Phosphate + Nicotinate D-ribonucleoside in the cytosol. Nucleotide phosphatase (EC 2.4.2.1), encoded by BVU_RS08145.
- ATP + Nicotinate D-ribonucleoside → ADP + H+ + Nicotinate D-ribonucleotide in the cytosol. Nicotinate D-ribonucleotide synthase (ATP) (EC 2.7.1.173), encoded by BVU_RS00745 or BVU_RS00750.
- H2O + Nicotinate D-ribonucleotide → Phosphate + Nicotinate D-ribonucleoside in the cytosol. 5'-nucleotidase (EC 3.1.3.5), encoded by BVU_RS00750.

Genes: BVU_RS11900, BVU_RS00745, BVU_RS00750, BVU_RS08145, BVU_RS18295